One subsystem of AGORA2 Helicobacter pylori UM018, a genome-scale metabolic model of Helicobacter pylori UM018, version 2.01: 21 reactions and 20 genes.
Reactions are grouped by the subsystem they have in other AGORA2 strains.

reaction | equation | compartment | EC | gene rule | PMID
Acetyl Coenzyme A Synthetase | Acetate + ATP + Coenzyme A -> Acetyl-CoA + AMP + Diphosphate | cytoplasm | 6.2.1.1 | H264_RS0102030 or WP_024113210.1 | -
pyruvate dehydrogenase (dihydrolipoamide) reversible | S-Acetyldihydrolipoamide + Coenzyme A <-> Acetyl-CoA + dihydrolipoamide | cytoplasm | 2.3.1.12 | - | -
pyruvate dehydrogenase (dihydrolipoamide dehydrogenase) | dihydrolipoamide + Nicotinamide adenine dinucleotide -> proton + lipoamide + Nicotinamide adenine dinucleotide - reduced | cytoplasm | 1.8.1.4 | - | -
pyruvate dehydrogenase (lipoamide) | proton + lipoamide + Pyruvate -> S-Acetyldihydrolipoamide + Carbon dioxide | cytoplasm | 1.2.4.1 | - | -
alcohol dehydrogenase (ethanol) | Ethanol + Nicotinamide adenine dinucleotide <-> Acetaldehyde + proton + Nicotinamide adenine dinucleotide - reduced | cytoplasm | 1.1.1.1, 1.1.1.71 | H264_RS0105780 or H264_RS0105780 | -
Enolase | D-Glycerate 2-phosphate <-> Water + Phosphoenolpyruvate | cytoplasm | 4.2.1.11 | 1287061.3.1206_3.peg | -
Fructose-Bisphosphate Aldolase | D-Fructose 1,6-bisphosphate <-> Dihydroxyacetone phosphate + Glyceraldehyde 3-phosphate | cytoplasm | 4.1.2.13 | 1287061.3.718_5.peg | -
Triose-Phosphate Isomerase | Dihydroxyacetone phosphate <-> Glyceraldehyde 3-phosphate | cytoplasm | 5.3.1.1 | 1287061.3.738_45.peg | -
Glyceraldehyde-3-Phosphate Dehydrogenase | Glyceraldehyde 3-phosphate + Nicotinamide adenine dinucleotide + hydrogenphosphate <-> 3-Phospho-D-glyceroyl phosphate + proton + Nicotinamide adenine dinucleotide - reduced | cytoplasm | 1.2.1.12, 1.2.1.59 | 1287061.3.1495_11.peg or 1287061.3.2_11.peg | -
Diphosphoglyceromutase | 3-Phospho-D-glyceroyl phosphate <-> 2,3-bisphosphonato-D-glycerate(5-) + proton | cytoplasm | 5.4.2.4 | H264_RS0100900 | -
Phosphoglycerate Kinase | 3-Phospho-D-glycerate + ATP <-> 3-Phospho-D-glyceroyl phosphate + ADP | cytoplasm | 2.7.2.3 | 1287061.3.1496_30.peg | -
Fructose-Bisphosphatase | D-Fructose 1,6-bisphosphate + Water -> D-Fructose 6-phosphate + hydrogenphosphate | cytoplasm | 3.1.3.11 | 1287061.3.645_8.peg | -
beta-D-Glucose 6-phosphate ketol-isomerase | beta-D-glucose 6-phosphate <-> D-Fructose 6-phosphate | cytoplasm | 5.3.1.9 | H264_RS0104340 or WP_000957594.1 | -
Glucose-6-Phosphate Isomerase | D-Glucose 6-phosphate <-> D-Fructose 6-phosphate | cytoplasm | 5.3.1.9 | 1287061.3.860_27.peg | -
Hexokinase (D-Glucose:ATP) | ATP + D-glucose -> ADP + D-Glucose 6-phosphate + proton | cytoplasm | 2.7.1.1, 2.7.1.2 | H264_RS0105775 or WP_001126884.1 | -
alpha-D-Glucose 6-phosphate ketol-isomerase | D-Glucose 6-phosphate <-> beta-D-glucose 6-phosphate | cytoplasm | 5.3.1.9 | H264_RS0104340 or WP_000957594.1 | -
Phosphoglucomutase | D-Glucose 1-phosphate <-> D-Glucose 6-phosphate | cytoplasm | 5.4.2.2, 5.4.2.5, 5.4.2.8 | H264_RS0100900 | -
ATPD-glucose 6-phosphotransferase | ATP + beta D-glucose -> ADP + beta-D-glucose 6-phosphate + proton | cytoplasm | 2.7.1.1 | WP_001126884.1 or H264_RS0105775 | -
Phosphofructokinase | ATP + D-Tagatose 6-phosphate -> ADP + proton + D-Tagatose 1,6-biphosphate | cytoplasm | 2.7.1.11 | WP_024113824.1 | -
Phosphoglycerate Mutase | D-Glycerate 2-phosphate <-> 3-Phospho-D-glycerate | cytoplasm | 5.4.2.1, 5.4.2.11, 5.4.2.12 | 1287061.3.1601_34.peg | -
phosphoenolpyruvate synthase | ATP + Water + Pyruvate -> AMP + 2 proton + Phosphoenolpyruvate + hydrogenphosphate | cytoplasm | 2.7.9.2 | WP_024113821.1 or H264_RS0106390 | -

Genes: H264_RS0102030, WP_024113210.1, H264_RS0105780, H264_RS0100900, 1287061.3.1206_3.peg, 1287061.3.718_5.peg, 1287061.3.645_8.peg, H264_RS0104340, WP_000957594.1, 1287061.3.1495_11.peg, 1287061.3.2_11.peg, H264_RS0105775, WP_001126884.1, WP_024113824.1, 1287061.3.860_27.peg, 1287061.3.1496_30.peg, 1287061.3.1601_34.peg, WP_024113821.1, H264_RS0106390, 1287061.3.738_45.peg

Subsystem: Glycolysis/gluconeogenesis